Path2Models BMID000000140628: Reactions with no subsystem (part 1 of 7)
Organism: Burkholderia pseudomallei (strain 1106a)
956 reactions and 847 genes.

- H2O + cystathionine <-> homocysteine zwitterion + NH4(+) + pyruvate in the intracellular. Cystathionine L-homocysteine-lyase (deaminating) (EC 4.4.1.8), encoded by BURPS1106A_2195. KEGG R01285.
- alpha-aminobutyric acid + H2O <-> 2-oxobutanoate + NH4(+) + 2 H(+) in the intracellular. RXN-14033, encoded by MetaCyc_GHVF_5338_MONOMER.
- CO(2) + reduced ferredoxin + propanoyl-CoA <-> CoA + 2-oxobutanoate + oxidized ferredoxin in the intracellular. MNXR61479_i (EC 1.2.7.2), encoded by MetaCyc_GHVF_396_MONOMER.
- CO(2) + reduced ferredoxin + indol-3-ylacetyl-CoA(4-) <-> CoA + oxidized ferredoxin + 3-(indol-3-yl)pyruvate in the intracellular. 3-(indol-3-yl)pyruvate:ferredoxin oxidoreductase (decarboxylating,CoA-indole-acetylating) (EC 1.2.7.8), encoded by MetaCyc_GHVF_3847_MONOMER. KEGG R07161.
- 5 H(+) + NADH(2-) + 2 reduced ferredoxin <-> 2 oxidized ferredoxin + NAD(+) + 2 H2 in the intracellular. hydrogen:NAD+, ferredoxin oxidoreductase (EC 1.12.1.4), encoded by MetaCyc_GHVF_5610_MONOMER or MetaCyc_GHVF_5611_MONOMER or MetaCyc_GHVF_5613_MONOMER or MetaCyc_GHVF_5614_MONOMER. KEGG R09508.
- 2 H(+) + reduced ferredoxin <-> oxidized ferredoxin + H2 in the intracellular. hydrogen:ferredoxin oxidoreductase (EC 1.12.7.2, 1.12.99.-), encoded by MetaCyc_GHVF_5610_MONOMER or MetaCyc_GHVF_5611_MONOMER or MetaCyc_GHVF_5613_MONOMER or MetaCyc_GHVF_5614_MONOMER. KEGG R00019.
- 3 H(+) + NH4(+) + 2 reduced ferredoxin + 2-oxoglutarate <-> 2 oxidized ferredoxin + H2O + L-glutamate in the intracellular. L-glutamate:ferredoxin oxidoreductase (deaminating) (EC 1.4.7.1), encoded by MetaCyc_GHVF_3390_MONOMER. KEGG R10086.
- H(+) + 2 reduced ferredoxin + NADP(+) <-> 2 oxidized ferredoxin + NADPH in the intracellular. Ferredoxin:NADP+ oxidoreductase (EC 1.18.1.2), encoded by MetaCyc_GHVF_245_MONOMER or MetaCyc_GHVF_2552_MONOMER. KEGG R01195.
- reduced ferredoxin + an oxidized plastocyanin <-> oxidized ferredoxin + hnu + a reduced plastocyanin in the intracellular. plastocyanin:ferredoxin oxidoreductase (light-dependent) (EC 1.97.1.12), no gene assigned. KEGG R09542.
- 2 H(+) + H2O + hnu + flavin mononucleotide + fatty acid anion <-> FMNH2 + aldehyde + dioxygen in the intracellular. Alkanal,reduced-FMN:oxygen oxidoreductase (1-hydroxylating, luminescing) (EC 1.14.14.3), encoded by MetaCyc_GHVF_6350_MONOMER. KEGG R03536.
- H2O + aldehyde + NADP(+) <-> 2 H(+) + NADPH + fatty acid anion in the intracellular. aldehyde:NADP+ oxidoreductase (EC 1.2.1.4, 1.2.1.5), encoded by MetaCyc_GHVF_4128_MONOMER or MetaCyc_GHVF_4553_MONOMER or MetaCyc_GHVF_1082_MONOMER or MetaCyc_GHVF_2184_MONOMER. KEGG R00634.
- H2O + 1,2-diacyl-sn-glycerol <-> H(+) + 2-acylglycerol + fatty acid anion in the intracellular. 1,2-Diacyl-sn-glycerol acylhydrolase (EC 3.1.1.-, 3.1.1.3), no gene assigned. KEGG R02688.
- 2-acylglycerol <-> a monoacylglycerol in the intracellular. MNXR63184_i, no gene assigned.
- H2O + fatty aldehyde + NAD(+) <-> H(+) + NADH(2-) + fatty acid anion in the intracellular. MNXR63220_i (EC 1.2.1.3), encoded by MetaCyc_GHVF_4577_MONOMER or MetaCyc_GHVF_4728_MONOMER or MetaCyc_GHVF_4901_MONOMER or MetaCyc_GHVF_5325_MONOMER or MetaCyc_GHVF_6631_MONOMER.
- H2O + N-acyl-L-aspartic acid <-> L-aspartate(1-) + fatty acid anion in the intracellular. N-Acyl-L-aspartate amidohydrolase (EC 3.5.1.15), encoded by MetaCyc_GHVF_6355_MONOMER. KEGG R00546.
- H2O + acyl-CoA <-> H(+) + CoA + fatty acid anion in the intracellular. Acyl-CoA hydrolase (EC 3.1.2.18, 3.1.2.19, 3.1.2.20), encoded by MetaCyc_GHVF_2349_MONOMER. KEGG R00383.
- H(+) + fatty acid anion + a primary alcohol <-> carboxylic ester + H2O in the intracellular. Carboxylic-ester hydrolase (EC 3.1.1.1), encoded by MetaCyc_GHVF_4500_MONOMER or MetaCyc_GHVF_1958_MONOMER or MetaCyc_GHVF_2325_MONOMER. KEGG R00630.
- H2O + N-acyl-D-aspartic acid <-> fatty acid anion + D-aspartate(1-) in the intracellular. N-Acyl-D-aspartate amidohydrolase (EC 3.5.1.83), encoded by MetaCyc_GHVF_673_MONOMER. KEGG R02182.
- H2O + monocarboxylic acid amide <-> H(+) + NH4(+) + fatty acid anion in the intracellular. Monocarboxylic acid amide amidohydrolase (EC 3.5.1.4), encoded by MetaCyc_GHVF_3916_MONOMER or MetaCyc_GHVF_5335_MONOMER or MetaCyc_GHVF_7203_MONOMER or MetaCyc_GHVF_1264_MONOMER or MetaCyc_GHVF_2972_MONOMER. KEGG R03909.
- H2O + aldehyde + dioxygen <-> H(+) + hydrogen peroxide + fatty acid anion in the intracellular. Aldehyde:oxygen oxidoreductase (EC 1.2.3.1), encoded by MetaCyc_GHVF_5005_MONOMER. KEGG R00635.
- H(+) + fatty acid anion + phosphate <-> acyl monophosphate + H2O in the intracellular. Acyl phosphate phosphohydrolase (EC 3.6.1.7), encoded by MetaCyc_GHVF_7004_MONOMER. KEGG R00539.
- H2O + L-aspartate(1-) + NADP(+) <-> H(+) + NH4(+) + oxaloacetate + NADPH in the intracellular. L-aspartate:NADP+ oxidoreductase (deaminating) (EC 1.4.1.21), encoded by MetaCyc_GHVF_5324_MONOMER. KEGG R07165.
- a [glycine-cleavage complex H protein] N6-aminomethyldihydrolipoyl-L-lysine + (6S)-5,6,7,8-tetrahydrofolate <-> a [glycine-cleavage complex H protein] N6-dihydrolipoyl-L-lysine + NH4(+) + (6R)-5,10-methylenetetrahydrofolate in the intracellular. MNXR20390_i (EC 2.1.2.10), encoded by MetaCyc_GHVF_3997_MONOMER.
- H(+) + NADH(2-) + a [glycine-cleavage complex H protein] N6-lipoyl-L-lysine <-> a [glycine-cleavage complex H protein] N6-dihydrolipoyl-L-lysine + NAD(+) in the intracellular. MNXR23378_i (EC 1.8.1.4), no gene assigned.
- H2O + prop-2-ynal + NAD(+) <-> 2 H(+) + NADH(2-) + propynoate in the intracellular. 2-Propyn-1-al:NAD+ oxidoreductase (EC 1.2.1.3), encoded by BURPS1106A_1083 or BURPS1106A_2184 or BURPS1106A_4008 or BURPS1106A_A0435 or BURPS1106A_A1242 or BURPS1106A_A1983. KEGG R02940.
- CoA + pyruvate + NAD(+) <-> NADH(2-) + CO(2) + acetyl-CoA(4-) in the intracellular. pyruvate:NAD+ 2-oxidoreductase (CoA-acetylating) (EC 1.2.1.-, 1.2.1.51, 1.2.4.1, 1.8.1.4, 2.3.1.12), encoded by BURPS1106A_1774 or BURPS1106A_2665 or BURPS1106A_2666 or BURPS1106A_2667 or BURPS1106A_A2324 or BURPS1106A_A3064 or MetaCyc_GHVF_6302_MONOMER. KEGG R00209.
- acetyl-CoA(4-) + Carboxybiotin-carboxyl-carrier protein <-> malonyl-CoA(5-) + Holo-[carboxylase] in the intracellular. Acetyl-CoA:carbon-dioxide ligase (ADP-forming) (EC 6.4.1.2), encoded by BURPS1106A_2594 or BURPS1106A_3503 or BURPS1106A_3504 or BURPS1106A_A0272 or BURPS1106A_A2304. KEGG R04386.
- ATP + bicarbonate + Holo-[carboxylase] <-> Carboxybiotin-carboxyl-carrier protein + ADP + phosphate in the intracellular. biotin-carboxyl-carrier-protein:carbon-dioxide ligase (ADP-forming) (EC 6.3.4.14), encoded by BURPS1106A_3504 or BURPS1106A_A0272 or BURPS1106A_2594 or BURPS1106A_3503 or BURPS1106A_A2304. KEGG R04385.
- H(+) + CoA + dTDP-4-acetamido-4,6-dideoxy-D-galactose <-> dTDP-4-amino-4,6-dideoxy-D-galactose + acetyl-CoA(4-) in the intracellular. TDPFUCACTRANS-RXN.c (EC 2.3.1.-, 2.3.1.210), no gene assigned. KEGG R10142.
- dTDP-4-amino-4,6-dideoxy-D-galactose + 2-oxoglutarate <-> dTDP-4-dehydro-6-deoxy-alpha-D-glucose + L-glutamate in the intracellular. dTDP-4-amino-4,6-dideoxy-D-galactose:2-oxoglutarate aminotransferase (EC 2.6.1.-, 2.6.1.59), encoded by MetaCyc_GHVF_2275_MONOMER. KEGG R04438.
- L-glutamate + N-acetylglutaminylglutamine amide <-> L-glutamine zwitterion + N-acetylglutaminylglutamine in the intracellular. MNXR63001_i, encoded by MetaCyc_GHVF_2712_MONOMER or MetaCyc_GHVF_3294_MONOMER.
- H(+) + CoA + H2O + N-acetylglutaminylglutamine <-> acetyl-CoA(4-) + 2 L-glutamine zwitterion in the intracellular. MNXR63000_i, no gene assigned.
- 3 H(+) + acetyl-CoA(4-) + 3-hydroxyadipyl-CoA <-> CoA + 2-[(1R,6S)-1,6-dihydroxycyclohexa-2,4-dien-1-yl]acetyl-coA + 2 H2O in the intracellular. MNXR55229_i, encoded by MetaCyc_GHVF_4917_MONOMER or MetaCyc_GHVF_6858_MONOMER.
- H(+) + ADP + phosphate + malonyl-CoA <-> acetyl-CoA(4-) + ATP + bicarbonate in the intracellular. MNXR61852_i (EC 6.4.1.2), encoded by MetaCyc_GHVF_6039_MONOMER or MetaCyc_GHVF_4357_MONOMER or MetaCyc_GHVF_6386_MONOMER or MetaCyc_GHVF_2593_MONOMER or MetaCyc_GHVF_3503_MONOMER or MetaCyc_GHVF_3504_MONOMER.
- 2 H(+) + carbamoyl phosphate(2-) + 2 ADP + phosphate <-> NH4(+) + 2 ATP + bicarbonate in the intracellular. R07641 (EC 6.3.4.16, 6.3.5.5), encoded by MetaCyc_GHVF_1506_MONOMER or MetaCyc_GHVF_1508_MONOMER. KEGG R07641.
- H(+) + a carboxylated-biotinylated [BCCP dimer] + ADP + phosphate <-> ATP + bicarbonate + a biotinylated [BCCP dimer] in the intracellular. MNXR20175_i (EC 6.3.4.14), encoded by MetaCyc_GHVF_6039_MONOMER or MetaCyc_GHVF_6859_MONOMER.
- oxaloacetate + phosphate <-> bicarbonate + phosphoenolpyruvate in the intracellular. MNXR6776_i (EC 4.1.1.31), encoded by MetaCyc_GHVF_1074_MONOMER.
- H(+) + 2 CO(2) + NH4(+) <-> 3 H(+) + isocyanic acid + bicarbonate in the intracellular. Cyanate aminohydrolase (EC 4.2.1.104), encoded by MetaCyc_GHVF_3464_MONOMER. KEGG R10079.
- H(+) + NADH(2-) + bicarbonate + propanoyl-CoA <-> CoA + H2O + 2-methyl-3-oxopropanoate + NAD(+) in the intracellular. MNXR61460_i (EC 1.2.1.27), encoded by MetaCyc_GHVF_4914_MONOMER or MetaCyc_GHVF_5094_MONOMER or MetaCyc_GHVF_4070_MONOMER.
- CoA + 2-oxoglutarate + NAD(+) <-> NADH(2-) + CO(2) + succinyl-CoA(5-) in the intracellular. 2-Oxoglutarate dehydrogenase complex (EC 1.2.1.52, 1.2.4.2, 1.8.1.4, 2.3.1.61), encoded by BURPS1106A_1772 or BURPS1106A_1773 or BURPS1106A_1774 or BURPS1106A_2665 or BURPS1106A_A3064. KEGG R08549.
- H(+) + 3-methyl-2-oxobutanoate + Enzyme N6-(lipoyl)lysine <-> CO(2) + [Dihydrolipoyllysine-residue (2-methylpropanoyl)transferase] S-(2-methylpropanoyl)dihydrolipoyllysine in the intracellular. 3-methyl-2-oxobutanoate:[dihydrolipoyllysine-residue (2-methylpropanoyl)transferase] lipoyllysine 2-oxidoreductase (decarboxylating, acceptor-2-methylpropanoylating) (EC 1.2.4.4), encoded by BURPS1106A_A3066 or BURPS1106A_A3067. KEGG R01701.
- H(+) + (S)-3-methyl-2-oxovalerate + Enzyme N6-(lipoyl)lysine <-> CO(2) + [Dihydrolipoyllysine-residue (2-methylpropanoyl)transferase] S-(2-methylbutanoyl)dihydrolipoyllysine in the intracellular. (S)-3-Methyl-2-oxopentanoate:[dihydrolipoyllysine-residue (2-methylpropanoyl)transferase] lipoyllysine 2-oxidoreductase (decarboxylating, acceptor-2-methylpropanoylating) (EC 1.2.4.4), encoded by BURPS1106A_A3066 or BURPS1106A_A3067. KEGG R04225.
- H(+) + 4-methyl-2-oxopentanoate + Enzyme N6-(lipoyl)lysine <-> CO(2) + [Dihydrolipoyllysine-residue (2-methylpropanoyl)transferase] S-(3-methylbutanoyl)dihydrolipoyllysine in the intracellular. 4-methyl-2-oxopentanoate:[dihydrolipoyllysine-residue (2-methylpropanoyl)transferase] lipoyllysine 2-oxidoreductase (decarboxylating, acceptor-2-methylpropanoylating) (EC 1.2.4.4), encoded by BURPS1106A_A3066 or BURPS1106A_A3067. KEGG R01702.
- 2 H(+) + 2-oxoglutarate + Enzyme N6-(lipoyl)lysine <-> CO(2) + [Dihydrolipoyllysine-residue succinyltransferase] S-succinyldihydrolipoyllysine in the intracellular. 2-oxoglutarate:[dihydrolipoyllysine-residue succinyltransferase]-lipoyllysine 2-oxidoreductase (decarboxylating, acceptor-succinylating) (EC 1.2.4.2), encoded by BURPS1106A_1772 or BURPS1106A_1773 or BURPS1106A_1774 or BURPS1106A_2665 or BURPS1106A_A3064. KEGG R01700.
- H(+) + formate <-> CO(2) + H2 in the intracellular. R09094, encoded by BURPS1106A_2962 or BURPS1106A_2963 or BURPS1106A_2964 or BURPS1106A_2965 or BURPS1106A_A2257 or BURPS1106A_A2258 or BURPS1106A_A2259 or MetaCyc_GHVF_5615_MONOMER. KEGG R09094.
- NAD(+) + (2R,3S)-3-isopropylmalate(2-) <-> NADH(2-) + CO(2) + 4-methyl-2-oxopentanoate in the intracellular. RXN-13158.c (EC 1.1.1.85), encoded by BURPS1106A_A2313 or MetaCyc_GHVF_6395_MONOMER. KEGG R10052.
- H(+) + 4-methyl-2-oxopentanoate + an [apo BCAA dehydrogenase E2 protein] N6-lipoyl-L-lysine <-> a [apo BCAA dehydrogenase E2 protein] N6-S-[3-methylbutanoyl]dihydrolipoyl-L-lysine + CO(2) in the intracellular. MNXR61998_i (EC 1.2.4.4), encoded by MetaCyc_GHVF_7148_MONOMER or MetaCyc_GHVF_7149_MONOMER.
- H(+) + a butyryl-[acp] + malonyl-CoA <-> CoA + CO(2) + a 3-oxo-hexanoyl-[acp] in the intracellular. MNXR63792_i (EC 2.3.1.41), encoded by MetaCyc_GHVF_4741_MONOMER or MetaCyc_GHVF_4742_MONOMER or MetaCyc_GHVF_5077_MONOMER or MetaCyc_GHVF_1999_MONOMER or MetaCyc_GHVF_2335_MONOMER or MetaCyc_GHVF_2849_MONOMER or MetaCyc_GHVF_2853_MONOMER or MetaCyc_GHVF_3563_MONOMER or MetaCyc_GHVF_3957_MONOMER or MetaCyc_GHVF_3959_MONOMER or MetaCyc_GHVF_4040_MONOMER.
- CO(2) + a 3-oxo-hexanoyl-[acp] + holo-[acyl-carrier protein] <-> a butyryl-[acp] + a malonyl-[acp] in the intracellular. MNXR37880_i (EC 2.3.1.41), encoded by MetaCyc_GHVF_4742_MONOMER or MetaCyc_GHVF_2849_MONOMER or MetaCyc_GHVF_2853_MONOMER or MetaCyc_GHVF_3957_MONOMER or MetaCyc_GHVF_3959_MONOMER.
- H(+) + NADPH + a crotonyl-[acp] <-> NADP(+) + a butyryl-[acp] in the intracellular. MNXR23862_i (EC 1.3.1.39), encoded by MetaCyc_GHVF_5077_MONOMER or MetaCyc_GHVF_1999_MONOMER or MetaCyc_GHVF_2335_MONOMER or MetaCyc_GHVF_3563_MONOMER or MetaCyc_GHVF_4040_MONOMER.
- H(+) + 5'-S-methyl-5'-thioadenosine + N-butyryl-L-homoserine lactone + holo-[acyl-carrier protein] <-> S-adenosyl-L-methionine + a butyryl-[acp] in the intracellular. MNXR62129_i (EC 2.3.1.184), no gene assigned.
- H(+) + NADH(2-) + a crotonyl-[acp] <-> a butyryl-[acp] + NAD(+) in the intracellular. MNXR23948_i (EC 1.3.1.9), no gene assigned.
- 3 H(+) + 2 NADH(2-) + L-histidine zwitterion <-> L-histidinol(1+) + H2O + 2 NAD(+) in the intracellular. L-Histidinol:NAD+ oxidoreductase (EC 1.1.1.23), encoded by BURPS1106A_3724 or MetaCyc_GHVF_3725_MONOMER. KEGG R01158.
- H2O + 2 NAD(+) + UDP-N-acetyl-alpha-D-mannosamine <-> 3 H(+) + 2 NADH(2-) + UDP-N-acetyl-beta-D-mannosaminouronate in the intracellular. MNXR64215_i (EC 1.1.1.-), encoded by MetaCyc_GHVF_6566_MONOMER.
- H(+) + UDP + beta-D-ManNAcA-(1->4)-alpha-D-GlcNAc-1-diphospho-ditrans,octacis-undecaprenol <-> N-acetyl-D-glucosaminyldiphospho-ditrans,octacis-undecaprenol + UDP-N-acetyl-beta-D-mannosaminouronate in the intracellular. MNXR56888_i (EC 2.4.1.180), no gene assigned.
- UDP-N-acetyl-alpha-D-glucosamine(2-) + ditrans,octacis-undecaprenyl phosphate <-> N-acetyl-D-glucosaminyldiphospho-ditrans,octacis-undecaprenol + UMP(2-) in the intracellular. UDP-N-acetyl-D-glucosamine:undecaprenyl-phosphate N-acetyl-D-glucosamine phosphotransferase (EC 2.7.8.33), encoded by MetaCyc_GHVF_3128_MONOMER. KEGG R08856.
- UDP-D-glucose(2-) + ditrans,octacis-undecaprenyl phosphate <-> α-D-glucopyranosyl-diphosphoundecaprenol + UMP(2-) in the intracellular. MNXR37458_i (EC 2.7.8.31), encoded by MetaCyc_GHVF_6567_MONOMER.
- ditrans,octacis-undecaprenyl phosphate + UDP-N-acetylmuramoyl-L-alanyl-γ-D-glutamyl-L-lysyl-D-alanine <-> N-acetylmuramoyl-L-alanyl-γ-D-glutamyl-L-lysyl- D-alanyl-diphosphoundecaprenol + UMP(2-) in the intracellular. MNXR37391_i (EC 2.7.8.13), encoded by MetaCyc_GHVF_3553_MONOMER.
- H(+) + N-acetylmuramoyl-L-alanyl-D-glutamyl-L-lysyl-D-alanine-diphosphoundecaprenyl-N-acetylglucosamine + UDP <-> N-acetylmuramoyl-L-alanyl-γ-D-glutamyl-L-lysyl- D-alanyl-diphosphoundecaprenol + UDP-N-acetyl-alpha-D-glucosamine(2-) in the intracellular. MNXR62354_i (EC 2.4.1.227), encoded by MetaCyc_GHVF_3550_MONOMER.
- H(+) + N-acetylglucosamine--N-acetylmuramyl-(pentapeptide) pyrophosphoryl-decaprenol + UDP <-> N-acetylmuramoyl-pentapeptide-diphospho-decaprenol + UDP-N-acetyl-alpha-D-glucosamine(2-) in the intracellular. MNXR62270_i (EC 2.4.1.227), encoded by MetaCyc_GHVF_3550_MONOMER.
- UDP-N-acetylmuramoyl-L-alanyl-D-glutamyl-6-carboxy-L-lysyl-D-alanyl-D-alanine + trans,octacis-decaprenyl phosphate <-> N-acetylmuramoyl-pentapeptide-diphospho-decaprenol + UMP(2-) in the intracellular. MNXR62269_i (EC 2.7.8.-), encoded by MetaCyc_GHVF_3553_MONOMER.
- UDP-N-acetylmuramoyl-L-alanyl-gamma-D-glutamyl-L-lysyl-D-alanyl-D-alanine(3-) + ditrans,octacis-undecaprenyl phosphate <-> undecaprenyldiphosphonato-N-acetylmuramoyl-L-alanyl-D-gamma-glutamyl-L-lysyl-D-alanyl-D-alanine + UMP(2-) in the intracellular. MNXR36198_i (EC 2.7.8.13), encoded by MetaCyc_GHVF_3553_MONOMER.
- UDP-N-acetyl-alpha-D-glucosamine(2-) + an (3R)-3-hydroxymyristoyl-[acp] <-> UDP-3-O-[(3R)-3-hydroxytetradecanoyl]-N-acetyl-alpha-D-glucosamine + holo-[acyl-carrier protein] in the intracellular. MNXR38095_i (EC 2.3.1.129), encoded by MetaCyc_GHVF_2479_MONOMER.
- a palmitoyl-[acp] + a malonyl-[acp] <-> a 3-oxo-stearoyl-[acp] + CO(2) + holo-[acyl-carrier protein] in the intracellular. RXN3O-1803, encoded by MetaCyc_GHVF_4742_MONOMER or MetaCyc_GHVF_5077_MONOMER or MetaCyc_GHVF_1999_MONOMER or MetaCyc_GHVF_2335_MONOMER or MetaCyc_GHVF_2849_MONOMER or MetaCyc_GHVF_2853_MONOMER or MetaCyc_GHVF_3563_MONOMER or MetaCyc_GHVF_3957_MONOMER or MetaCyc_GHVF_3959_MONOMER or MetaCyc_GHVF_4040_MONOMER.
- H(+) + a 3-oxo-stearoyl-[acp] + NADPH <-> a (R)-3-hydroxystearoyl-[acp] + NADP(+) in the intracellular. MNXR23932_i (EC 1.1.1.100), encoded by MetaCyc_GHVF_5280_MONOMER or MetaCyc_GHVF_5077_MONOMER or MetaCyc_GHVF_1081_MONOMER or MetaCyc_GHVF_1999_MONOMER or MetaCyc_GHVF_2335_MONOMER or MetaCyc_GHVF_2851_MONOMER or MetaCyc_GHVF_3563_MONOMER or MetaCyc_GHVF_4040_MONOMER.
- a trans-octadec-2-enoyl-[acp] + H2O <-> a (R)-3-hydroxystearoyl-[acp] in the intracellular. MNXR23933_i (EC 4.2.1.59), no gene assigned.
- H(+) + 2 Farnesyl diphosphate + NADPH <-> 2 diphosphate(3-) + squalene + NADP(+) in the intracellular. squalene synthase (EC 2.5.1.21), encoded by BURPS1106A_A0327 or MetaCyc_GHVF_4412_MONOMER or MetaCyc_GHVF_7245_MONOMER. KEGG R06223.
- H(+) + NADPH + a trans hexadecenoyl-[acp] <-> a palmitoyl-[acp] + NADP(+) in the intracellular. MNXR23883_i (EC 1.3.1.39), encoded by MetaCyc_GHVF_5077_MONOMER or MetaCyc_GHVF_1999_MONOMER or MetaCyc_GHVF_2335_MONOMER or MetaCyc_GHVF_3563_MONOMER or MetaCyc_GHVF_4040_MONOMER.
- H(+) + a palmitoyl-[acp] + malonyl-CoA <-> a 3-oxo-stearoyl-[acp] + CoA + CO(2) in the intracellular. MNXR63788_i (EC 2.3.1.41), encoded by MetaCyc_GHVF_4741_MONOMER or MetaCyc_GHVF_4742_MONOMER or MetaCyc_GHVF_2849_MONOMER or MetaCyc_GHVF_2853_MONOMER or MetaCyc_GHVF_3957_MONOMER or MetaCyc_GHVF_3959_MONOMER.
- H(+) + a decanoyl-[acp] + malonyl-CoA <-> CoA + CO(2) + a 3-oxo-dodecanoyl-[acp] in the intracellular. MNXR63795_i (EC 2.3.1.41), encoded by MetaCyc_GHVF_4741_MONOMER or MetaCyc_GHVF_4742_MONOMER or MetaCyc_GHVF_5077_MONOMER or MetaCyc_GHVF_1999_MONOMER or MetaCyc_GHVF_2335_MONOMER or MetaCyc_GHVF_2849_MONOMER or MetaCyc_GHVF_2853_MONOMER or MetaCyc_GHVF_3563_MONOMER or MetaCyc_GHVF_3957_MONOMER or MetaCyc_GHVF_3959_MONOMER or MetaCyc_GHVF_4040_MONOMER.
- H(+) + NADPH + a 3-oxo-dodecanoyl-[acp] <-> a (R)-3-hydroxydodecanoyl-[acp] + NADP(+) in the intracellular. MNXR23874_i (EC 1.1.1.100), encoded by MetaCyc_GHVF_5280_MONOMER.
- H2O + a trans dodec-2-enoyl-[acp] <-> a (R)-3-hydroxydodecanoyl-[acp] in the intracellular. MNXR23875_i (EC 4.2.1.59), no gene assigned.
- H(+) + NADPH + a 3-oxo-docosapentaenoyl [acp] <-> NADP(+) + 3R-hydroxy-docosapentaenoyl [acp] in the intracellular. MNXR62742_i (EC 1.1.1.100), encoded by MetaCyc_GHVF_5280_MONOMER or MetaCyc_GHVF_5077_MONOMER or MetaCyc_GHVF_1081_MONOMER or MetaCyc_GHVF_1999_MONOMER or MetaCyc_GHVF_2335_MONOMER or MetaCyc_GHVF_2851_MONOMER or MetaCyc_GHVF_3563_MONOMER or MetaCyc_GHVF_4040_MONOMER.
- H(+) + a trans-2-enoyl-[acyl-carrier protein] + NADPH <-> NADP(+) + a 2,3,4-saturated fatty acyl-[acp] in the intracellular. MNXR20331_i (EC 1.3.1.10), encoded by MetaCyc_GHVF_5066_MONOMER or MetaCyc_GHVF_5077_MONOMER or MetaCyc_GHVF_1999_MONOMER or MetaCyc_GHVF_2335_MONOMER or MetaCyc_GHVF_2547_MONOMER or MetaCyc_GHVF_3563_MONOMER or MetaCyc_GHVF_4040_MONOMER.
- CO(2) + a 3-oxoacyl-[acp] + holo-[acyl-carrier protein] <-> a 2,3,4-saturated fatty acyl-[acp] + a malonyl-[acp] in the intracellular. MNXR36837_i (EC 2.3.1.41), encoded by MetaCyc_GHVF_4742_MONOMER or MetaCyc_GHVF_5077_MONOMER or MetaCyc_GHVF_1999_MONOMER or MetaCyc_GHVF_2335_MONOMER or MetaCyc_GHVF_2849_MONOMER or MetaCyc_GHVF_2853_MONOMER or MetaCyc_GHVF_3563_MONOMER or MetaCyc_GHVF_3957_MONOMER or MetaCyc_GHVF_3959_MONOMER or MetaCyc_GHVF_4040_MONOMER.
- H(+) + NADH(2-) + a trans-2-enoyl-[acyl-carrier protein] <-> a 2,3,4-saturated fatty acyl-[acp] + NAD(+) in the intracellular. MNXR20330_i (EC 1.3.1.9), no gene assigned.
- NAD(+) <-> cyclic ADP-ribose: C15H20N5O13P2 + nicotinamide in the intracellular. RXN-13872, no gene assigned.
- cyclic ADP-ribose: C15H20N5O13P2 + H2O <-> ADP-D-ribose + H(+) in the intracellular. RXN-13873, no gene assigned.
- H(+) + NADH(2-) + isobutyryl-CoA <-> CoA + isobutyraldehyde + NAD(+) in the intracellular. MNXR63156_i (EC 1.2.1.10), encoded by MetaCyc_GHVF_6537_MONOMER or MetaCyc_GHVF_4008_MONOMER.
- H(+) + 3-methyl-2-oxobutanoate <-> CO(2) + isobutyraldehyde in the intracellular. MNXR22886_i (EC 4.1.1.72), no gene assigned.
- H(+) + NADH(2-) + isobutyraldehyde <-> isobutanol + NAD(+) in the intracellular. MNXR22890_i (EC 1.1.1.1), encoded by MetaCyc_GHVF_5776_MONOMER or MetaCyc_GHVF_865_MONOMER.
- CoA + 2-oxoglutarate + NAD(+) <-> NADH(2-) + CO(2) + succinyl-CoA in the intracellular. MNXR61625_i, encoded by MetaCyc_GHVF_1773_MONOMER.
- H(+) + a [2-oxoglutarate dehydrogenase E2 protein] N6-dihydrolipoyl-L-lysine + succinyl-CoA <-> CoA + a [2-oxoglutarate dehydrogenase E2 protein] N6-S-succinyldihydrolipoyl-L-lysine in the intracellular. MNXR63852_i (EC 2.3.1.61), encoded by MetaCyc_GHVF_1774_MONOMER.
- 2 H(+) + a [2-oxoglutarate dehydrogenase E2 protein] N6-lipoyl-L-lysine + 2-oxoglutarate <-> a [2-oxoglutarate dehydrogenase E2 protein] N6-S-succinyldihydrolipoyl-L-lysine + CO(2) in the intracellular. MNXR19607_i (EC 1.2.4.2), encoded by MetaCyc_GHVF_5538_MONOMER or MetaCyc_GHVF_6486_MONOMER or MetaCyc_GHVF_6696_MONOMER or MetaCyc_GHVF_1270_MONOMER or MetaCyc_GHVF_7189_MONOMER or MetaCyc_GHVF_1773_MONOMER.
- CO(2) + (R)-carnitine + succinate(2-) <-> 2-oxoglutarate + dioxygen + 4-(trimethylammonio)butanoate in the intracellular. MNXR19210_i (EC 1.14.11.1), encoded by MetaCyc_GHVF_5564_MONOMER.
- CO(2) + succinate(2-) + 2-hydroxyphytanoyl-CoA(4-) <-> 2-oxoglutarate + dioxygen + phytanoyl-CoA(4-) in the intracellular. phytanoyl-CoA, 2-oxoglutarate:oxygen oxidoreductase (2-hydroxylating) (EC 1.14.11.18), encoded by MetaCyc_GHVF_6542_MONOMER or MetaCyc_GHVF_213_MONOMER. KEGG R05722.
- CO(2) + succinate(2-) + a 2-hydroxy-3-methyl-branched 2,3,4-saturated fatty acyl-CoA <-> 2-oxoglutarate + dioxygen + a 3-methyl-branched 2,3,4-saturated fatty acyl-CoA in the intracellular. MNXR64142_i (EC 1.14.11.-), encoded by MetaCyc_GHVF_6542_MONOMER or MetaCyc_GHVF_213_MONOMER.
- diphosphate(3-) + AMP + a 3-methyl-branched 2,3,4-saturated fatty acyl-CoA <-> CoA + ATP + a 3-methyl-branched 2,3,4-saturated fatty acid in the intracellular. MNXR64141_i (EC 6.2.1.-), encoded by MetaCyc_GHVF_1804_MONOMER.
- D-threo-isocitrate(3-) + NADP(+) <-> CO(2) + 2-oxoglutarate + NADPH in the intracellular. MNXR3069_i (EC 1.1.1.42), encoded by MetaCyc_GHVF_958_MONOMER.
- H(+) + 2-oxoglutarate <-> CO(2) + 4-oxobutanoate in the intracellular. 2-Oxoglutarate carboxy-lyase (EC 4.1.1.71), encoded by MetaCyc_GHVF_6632_MONOMER. KEGG R00272.
- H(+) + an octanoyl-[acp] + malonyl-CoA <-> CoA + CO(2) + a 3-oxo-decanoyl-[acp] in the intracellular. MNXR63794_i (EC 2.3.1.41), encoded by MetaCyc_GHVF_4741_MONOMER or MetaCyc_GHVF_4742_MONOMER or MetaCyc_GHVF_5077_MONOMER or MetaCyc_GHVF_1999_MONOMER or MetaCyc_GHVF_2335_MONOMER or MetaCyc_GHVF_2849_MONOMER or MetaCyc_GHVF_2853_MONOMER or MetaCyc_GHVF_3563_MONOMER or MetaCyc_GHVF_3957_MONOMER or MetaCyc_GHVF_3959_MONOMER or MetaCyc_GHVF_4040_MONOMER.
- H(+) + NADPH + a 3-oxo-decanoyl-[acp] <-> NADP(+) + an (R)-3-hydroxydecanoyl-[acp] in the intracellular. MNXR23871_i (EC 1.1.1.100), encoded by MetaCyc_GHVF_5280_MONOMER.
- H2O + a trans-Δ2-decenoyl-[acp] <-> an (R)-3-hydroxydecanoyl-[acp] in the intracellular. MNXR20342_i (EC 4.2.1.59), encoded by MetaCyc_GHVF_5077_MONOMER or MetaCyc_GHVF_1999_MONOMER or MetaCyc_GHVF_2335_MONOMER or MetaCyc_GHVF_3563_MONOMER or MetaCyc_GHVF_4040_MONOMER.
- H(+) + NADPH + a 3-oxoacyl-[acp] <-> NADP(+) + a (3R)-3-hydroxyacyl-[acyl-carrier protein] in the intracellular. MNXR19616_i (EC 1.1.1.100), encoded by MetaCyc_GHVF_5280_MONOMER or MetaCyc_GHVF_5077_MONOMER or MetaCyc_GHVF_1081_MONOMER or MetaCyc_GHVF_1999_MONOMER or MetaCyc_GHVF_2335_MONOMER or MetaCyc_GHVF_2851_MONOMER or MetaCyc_GHVF_3563_MONOMER or MetaCyc_GHVF_4040_MONOMER.
- H2O + a trans-2-enoyl-[acyl-carrier protein] <-> a (3R)-3-hydroxyacyl-[acyl-carrier protein] in the intracellular. MNXR19611_i (EC 4.2.1.59), encoded by MetaCyc_GHVF_5077_MONOMER or MetaCyc_GHVF_1999_MONOMER or MetaCyc_GHVF_2335_MONOMER or MetaCyc_GHVF_3563_MONOMER or MetaCyc_GHVF_4040_MONOMER.
- H(+) + NADPH + a trans dodec-2-enoyl-[acp] <-> NADP(+) + a dodecanoyl-[acp] in the intracellular. MNXR23876_i (EC 1.3.1.39), no gene assigned.
- H(+) + NADH(2-) + a trans dodec-2-enoyl-[acp] <-> a dodecanoyl-[acp] + NAD(+) in the intracellular. MNXR23952_i (EC 1.3.1.9), no gene assigned.
- CO(2) + a 3-oxo-myristoyl-[acp] + holo-[acyl-carrier protein] <-> a dodecanoyl-[acp] + a malonyl-[acp] in the intracellular. MNXR37884_i (EC 2.3.1.41), encoded by MetaCyc_GHVF_4742_MONOMER or MetaCyc_GHVF_5077_MONOMER or MetaCyc_GHVF_1999_MONOMER or MetaCyc_GHVF_2335_MONOMER or MetaCyc_GHVF_2849_MONOMER or MetaCyc_GHVF_2853_MONOMER or MetaCyc_GHVF_3563_MONOMER or MetaCyc_GHVF_3957_MONOMER or MetaCyc_GHVF_3959_MONOMER or MetaCyc_GHVF_4040_MONOMER.
- CO(2) + an acetoacetyl-[acp] + holo-[acyl-carrier protein] <-> acetyl-[acyl-carrier protein] + a malonyl-[acp] in the intracellular. MNXR47463_i (EC 2.3.1.41), encoded by MetaCyc_GHVF_5077_MONOMER or MetaCyc_GHVF_1999_MONOMER or MetaCyc_GHVF_2335_MONOMER or MetaCyc_GHVF_3563_MONOMER or MetaCyc_GHVF_4040_MONOMER.
- H(+) + holo-[acyl-carrier protein] + malonyl-CoA <-> CoA + a malonyl-[acp] in the intracellular. MNXR62017_i (EC 2.3.1.39), encoded by MetaCyc_GHVF_1489_MONOMER or MetaCyc_GHVF_4513_MONOMER or MetaCyc_GHVF_5077_MONOMER or MetaCyc_GHVF_5472_MONOMER or MetaCyc_GHVF_1999_MONOMER or MetaCyc_GHVF_2335_MONOMER or MetaCyc_GHVF_2852_MONOMER or MetaCyc_GHVF_3563_MONOMER or MetaCyc_GHVF_4040_MONOMER.
- a 3-oxo-glutaryl-[acp] methyl ester + CoA + CO(2) <-> a malonyl-[acp] + malonyl-CoA methyl ester in the intracellular. MNXR62388_i (EC 2.3.1.180), no gene assigned.
- CO(2) + a 3-oxo-octanoyl-[acp] + holo-[acyl-carrier protein] <-> a malonyl-[acp] + a hexanoyl-[acp] in the intracellular. MNXR37881_i (EC 2.3.1.41), encoded by MetaCyc_GHVF_4742_MONOMER or MetaCyc_GHVF_2849_MONOMER or MetaCyc_GHVF_2853_MONOMER or MetaCyc_GHVF_3957_MONOMER or MetaCyc_GHVF_3959_MONOMER.
- CoA + CO(2) + a 3-oxo-behenoyl-[acp] <-> icosanoyl-CoA(4-) + a malonyl-[acp] in the intracellular. MNXR24531_i (EC 2.3.1.41), encoded by MetaCyc_GHVF_4741_MONOMER or MetaCyc_GHVF_4742_MONOMER or MetaCyc_GHVF_2849_MONOMER or MetaCyc_GHVF_2853_MONOMER or MetaCyc_GHVF_3957_MONOMER or MetaCyc_GHVF_3959_MONOMER.
- CO(2) + a 3-oxo-decanoyl-[acp] + holo-[acyl-carrier protein] <-> an octanoyl-[acp] + a malonyl-[acp] in the intracellular. MNXR37882_i (EC 2.3.1.41), encoded by MetaCyc_GHVF_4742_MONOMER or MetaCyc_GHVF_2849_MONOMER or MetaCyc_GHVF_2853_MONOMER or MetaCyc_GHVF_3957_MONOMER or MetaCyc_GHVF_3959_MONOMER.
- H(+) + NADPH + a trans oct-2-enoyl-[acp] <-> NADP(+) + an octanoyl-[acp] in the intracellular. MNXR23869_i (EC 1.3.1.39), no gene assigned.
- H(+) + 5'-S-methyl-5'-thioadenosine + VAI-2 + holo-[acyl-carrier protein] <-> S-adenosyl-L-methionine + an octanoyl-[acp] in the intracellular. MNXR62130_i (EC 2.3.1.184), encoded by MetaCyc_GHVF_5304_MONOMER or MetaCyc_GHVF_5660_MONOMER or MetaCyc_GHVF_6212_MONOMER.
- H(+) + NADH(2-) + a trans oct-2-enoyl-[acp] <-> an octanoyl-[acp] + NAD(+) in the intracellular. MNXR23950_i (EC 1.3.1.9), no gene assigned.
- an octanoyl-[acp] + lipoylprotein <-> a [lipoyl-carrier protein] N6-octanoyl-L-lysine + holo-[acyl-carrier protein] in the intracellular. MNXR63989_i (EC 2.3.1.181), encoded by MetaCyc_GHVF_462_MONOMER.
- ATP + octanoate + lipoylprotein <-> diphosphate(3-) + AMP + a [lipoyl-carrier protein] N6-octanoyl-L-lysine in the intracellular. MNXR63877_i, no gene assigned.
- 2 5'-deoxyadenosine + 2 L-methionine zwitterion + a [lipoyl-carrier protein] N6-lipoyl-L-lysine <-> 2 S-adenosyl-L-methionine + a [lipoyl-carrier protein] N6-octanoyl-L-lysine + 2 hydrogen sulfide in the intracellular. MNXR63990_i (EC 2.8.1.8), encoded by MetaCyc_GHVF_463_MONOMER.
- S-adenosyl-L-homocysteine + a methylated methyl acceptor <-> S-adenosyl-L-methionine + a demethylated methyl acceptor in the intracellular. MNXR49698_i (EC 2.1.1.-), no gene assigned.
- S-adenosyl-L-homocysteine + malonyl-CoA methyl ester <-> S-adenosyl-L-methionine + malonyl-CoA in the intracellular. MNXR62389_i (EC 2.1.1.197), no gene assigned.
- H(+) + a myristoyl-[acp] + malonyl-CoA <-> CoA + CO(2) + a 3-oxo-palmitoyl-[acp] in the intracellular. MNXR63797_i (EC 2.3.1.41), encoded by MetaCyc_GHVF_4741_MONOMER or MetaCyc_GHVF_4742_MONOMER or MetaCyc_GHVF_5077_MONOMER or MetaCyc_GHVF_1999_MONOMER or MetaCyc_GHVF_2335_MONOMER or MetaCyc_GHVF_2849_MONOMER or MetaCyc_GHVF_2853_MONOMER or MetaCyc_GHVF_3563_MONOMER or MetaCyc_GHVF_3957_MONOMER or MetaCyc_GHVF_3959_MONOMER or MetaCyc_GHVF_4040_MONOMER.
- H(+) + NADPH + a 3-oxo-palmitoyl-[acp] <-> an (R)-3-hydroxypalmitoyl-[acp] + NADP(+) in the intracellular. MNXR23882_i (EC 1.1.1.100), encoded by MetaCyc_GHVF_5280_MONOMER.
- H2O + a trans hexadecenoyl-[acp] <-> an (R)-3-hydroxypalmitoyl-[acp] in the intracellular. MNXR20008_i (EC 4.2.1.59), no gene assigned.
- H(+) + NADPH + a trans hex-2-enoyl-[acp] <-> NADP(+) + a hexanoyl-[acp] in the intracellular. MNXR23866_i (EC 1.3.1.39), no gene assigned.
- H(+) + a hexanoyl-[acp] + malonyl-CoA <-> CoA + CO(2) + a 3-oxo-octanoyl-[acp] in the intracellular. MNXR63793_i (EC 2.3.1.41), encoded by MetaCyc_GHVF_4741_MONOMER or MetaCyc_GHVF_4742_MONOMER or MetaCyc_GHVF_5077_MONOMER or MetaCyc_GHVF_1999_MONOMER or MetaCyc_GHVF_2335_MONOMER or MetaCyc_GHVF_2849_MONOMER or MetaCyc_GHVF_2853_MONOMER or MetaCyc_GHVF_3563_MONOMER or MetaCyc_GHVF_3957_MONOMER or MetaCyc_GHVF_3959_MONOMER or MetaCyc_GHVF_4040_MONOMER.